Aminobenzoate degradation in Vibrio cholerae serotype O1 (strain ATCC 39541 / Ogawa 395 / O395)
Subsystem of Path2Models BMID000000142214, a genome-scale metabolic model of Vibrio cholerae serotype O1 (strain ATCC 39541 / Ogawa 395 / O395). It holds 2 reactions and 3 genes.
The model assigns no subsystems; reactions are grouped by the KEGG pathway of their KEGG reaction, so a group may be only a fragment of its pathway. Arrows are two-way because the pipeline did not curate directions.

reaction | equation | compartment | EC | gene rule | PMID
MNXR1863_i: (S)-3-Hydroxybutanoyl-CoA hydro-lyase | H2O + crotonoyl-CoA(4-) <=> (S)-3-hydroxybutanoyl-CoA(4-) | intracellular | 4.2.1.-, 4.2.1.116, 4.2.1.17, 4.2.1.55 | VC395_0197 or VC395_1061 | -
MNXR59251_i: Benzoyl phosphate phosphohydrolase | H2O + Benzoyl phosphate <=> 2 H(+) + benzoate + phosphate | intracellular | 3.6.1.7 | VC395_1474 | -

Genes: VC395_0197, VC395_1061, VC395_1474